flavin biosynthesis I (bacteria and plants) in Parabacteroides distasonis ATCC 8503
Subsystem of Generated by homology with MetaCyc database (JunGeng/Microbiota-D3), a genome-scale metabolic model of Parabacteroides distasonis ATCC 8503. It holds 8 reactions and 5 genes.

reaction | equation | compartment | EC | gene rule | PMID
GTP-CYCLOHYDRO-II-RXN: GTP cyclohydrolase II | GTP + 3 H2O → 2,5-diamino-6-(5-phospho-D-ribosylamino)pyrimidin-4(3H)-one + formate + diphosphate + 2 H+ | system | 3.5.4.25 | FQN59_RS10410 [WP_005859476.1] | -
RIBOFLAVINSYNDEAM-RXN: diaminohydroxyphosphoribosylaminopyrimidine deaminase | 2,5-diamino-6-(5-phospho-D-ribosylamino)pyrimidin-4(3H)-one + H+ + H2O → ammonium + 5-amino-6-(5-phospho-D-ribosylamino)uracil | system | 3.5.4.26 | WP_012056136.1 | -
RIBOFLAVINSYNREDUC-RXN: 5-amino-6-(5-phosphoribosylamino)uracil reductase | 5-amino-6-(5-phospho-D-ribosylamino)uracil + NADPH + H+ → 5-amino-6-(5-phospho-D-ribitylamino)uracil + NADP+ | system | 1.1.1.193 | WP_012056136.1 | -
DIOHBUTANONEPSYN-RXN: 3,4-dihydroxy-2-butanone-4-phosphate synthase;3,4-dihydroxy-2-butanone 4-phosphate synthase;3,4 dihydroxy-2-butanone-4-phosphate synthase | D-ribulose 5-phosphate → 1-deoxy-L-glycero-tetrulose 4-phosphate + formate + H+ | system | 4.1.99.12 | FQN59_RS10410 [WP_005859476.1] | -
LUMAZINESYN-RXN: 6,7-dimethyl-8-ribityllumazine synthase | 5-amino-6-(D-ribitylamino)uracil + 1-deoxy-L-glycero-tetrulose 4-phosphate → 6,7-dimethyl-8-(1-D-ribityl)lumazine + H+ + phosphate + 2 H2O | system | 2.5.1.78 | ribH [WP_008774114.1] | -
RIBOFLAVIN-SYN-RXN: riboflavine synthetase;riboflavin synthase;riboflaving synthase | 2 6,7-dimethyl-8-(1-D-ribityl)lumazine + H+ → 5-amino-6-(D-ribitylamino)uracil + riboflavin | system | 2.5.1.9 | FQN59_RS15365 [WP_005862004.1] | -
RIBOFLAVINKIN-RXN: riboflavin kinase | ATP + riboflavin → ADP + FMN + H+ | system | 2.7.1.26 | WP_005860214.1 | -
FADSYN-RXN: FAD synthetase;FMN adenylyltransferase | ATP + FMN + H+ → FAD + diphosphate | system | 2.7.7.2 | WP_005860214.1 | -